One subsystem of KBase model GCF_000148645.1, a genome-scale metabolic model of Ferrimonas balearica DSM 9799: 6 reactions and 13 genes.
The model file names no subsystems; reactions are grouped by the subsystem or pathway that their identifiers have in BiGG, VMH, KEGG or MetaCyc, so a group may be only a fragment of its pathway.

reaction | equation | compartment | EC | gene rule | PMID
3-Oxopropanoate:NAD+ oxidoreductase (decarboxylating, CoA-acetylating) | NAD + CoA + 3-Oxopropanoate <=> NADH + CO2 + Acetyl-CoA | cytosol | 1.2.1.18, 1.2.1.27 | FBAL_RS05905 or FBAL_RS05265 | -
L-Alanine:3-oxopropanoate aminotransferase | L-Alanine + 3-Oxopropanoate <=> Pyruvate + beta-Alanine | cytosol | 2.6.1.18 | aptA and FBAL_RS05850 | -
3-aminopropanal:NAD+ oxidoreductase | NADH + 2 H+ + beta-Alanine <=> H2O + NAD + 3-Aminopropanal | cytosol | 1.2.1.-, 1.2.1.19, 1.2.1.3 | exaC and FBAL_RS05890 | -
(R)-Pantoate:beta-alanine ligase (AMP-forming) | ATP + beta-Alanine + Pantoate => PPi + AMP + 2 H+ + PAN | cytosol | 6.3.2.1 | panC | -
3-Hydroxypropionyl-CoA hydro-lyase | 3-Hydroxypropanoyl-CoA <=> H2O + Acrylyl-CoA | cytosol | 4.2.1.116, 4.2.1.17 | FBAL_RS16755 and fadB and FBAL_RS02030 and fadJ and FBAL_RS16845 | -
L-aspartate 1-carboxy-lyase (beta-alanine-forming) | L-Aspartate + H+ => CO2 + beta-Alanine | cytosol | 4.1.1.11, 4.1.1.15 | panD | -

Genes: FBAL_RS05905, FBAL_RS05265, aptA, FBAL_RS05850, FBAL_RS16755, fadB, FBAL_RS02030, fadJ, FBAL_RS16845, panD, exaC, FBAL_RS05890, panC

Subsystem: beta-Alanine metabolism